Lysine biosynthesis in Ehrlichia chaffeensis str. Wakulla
Subsystem of 1249656.3 (emmamglass/Bacterial_Pathogens_GENRE_Database), a genome-scale metabolic model of Ehrlichia chaffeensis str. Wakulla. It holds 8 reactions and 9 genes.
The model file names no subsystems; reactions are grouped by the subsystem or pathway that their identifiers have in BiGG, VMH, KEGG or MetaCyc, so a group may be only a fragment of its pathway.
The model names genes by KEGG entries, such as ech:ECH_0886. These are probably homologs, not this organism's own genes.

reaction | equation | compartment | EC | gene rule | PMID
N-Succinyl-L-2,6-Diaminoheptanedioate:2-Oxoglutarate Amino-Transferase | N-Succinyl-L-2,6-diaminopimelate + 2-Oxoglutarate ⇌ N-Succinyl-L-2-amino-6-oxopimelate + L-Glutamate | cytosol | 2.6.1.17 | ech:ECH_0886 | -
Succinyl-Coa:2,3,4,5-Tetrahydropyridine-2,6-Dicarboxylate N-Succinyltransferase | H2O + Succinyl-CoA + tetrahydrodipicolinate ⇌ N-Succinyl-L-2-amino-6-oxopimelate + CoA | cytosol | 2.3.1.117 | ech:ECH_0058 | -
(S)-2,3,4,5-tetrahydropyridine-2,6-dicarboxylate:NAD(P)+ oxidoreductase | tetrahydrodipicolinate + NAD ⇌ Dihydrodipicolinate + NADH + H+ | cytosol | 1.3.1.26 | ech:ECH_0443 | -
(S)-2,3,4,5-tetrahydropyridine-2,6-dicarboxylate:NAD(P)+ oxidoreductase | NADP + tetrahydrodipicolinate ⇌ NADPH + H+ + Dihydrodipicolinate | cytosol | 1.3.1.26 | ech:ECH_0443 | -
UDP-N-acetylmuramoyl-L-alanyl-D-glutamyl-meso-2,6-diaminopimeloyl-D-alanyl-D-alanine synthetase | UDP-N-acetylmuramoyl-L-alanyl-D-gamma-glutamyl-meso-2-6-diaminopimelate + ATP + Ala-Ala ⇌ UDP-N-acetylmuramoyl-L-alanyl-D-glutamyl-6-carboxy-L-lysyl-D-alanyl- D-alanine + ADP + Phosphate + H+ | cytosol | 6.3.2.10, 6.3.2.15 | halk:CUU95_12670 or hmo:HM1_1592 or net:Neut_0908 | -
N-Succinyl-LL-2,6-diaminoheptanedioate amidohydrolase | N-Succinyl-L-2,6-diaminopimelate + H2O ⇌ Succinate + LL-2,6-Diaminopimelate | cytosol | 3.5.1.18 | ech:ECH_0144 | -
DAPE | LL-2,6-Diaminopimelate ⇌ meso-2,6-Diaminopimelate | cytosol | 5.1.1.7 | echv:ECHSTV_1010 | -
DAP-decarboxylase | H+ + meso-2,6-Diaminopimelate → L-Lysine + CO2 | cytosol | 4.1.1.20 | ech:ECH_0485 | -

Genes: echv:ECHSTV_1010, ech:ECH_0485, ech:ECH_0886, ech:ECH_0443, ech:ECH_0058, halk:CUU95_12670, hmo:HM1_1592, net:Neut_0908, ech:ECH_0144